Nitrogen metabolism in Escherichia coli O111 H8 str CFSAN001632
Subsystem of AGORA2 Escherichia coli O111 H8 str CFSAN001632, a genome-scale metabolic model of Escherichia coli O111 H8 str CFSAN001632, version 2.01. It holds 6 reactions and 3 genes.

1. carbamate hydro-lyase (CBMTHL), EC 4.2.1.104
   Cyanate + H2O → Carbamate  (cytosol)
   Genes: CFSAN001632_RS14535

2. carbamate hydro-lyase (CBMTHL2), EC 4.2.1.104
   Carbamate + 2 H+ ⇌ CO2 + Ammonium  (cytosol)
   Genes: CFSAN001632_RS14535

3. Cyanate C-N-lyase (CYNTCNL)
   Cyanate + H+ + Bicarbonate ⇌ Carbamate + CO2  (cytosol)
   Genes: CFSAN001632_RS14535

4. nitric oxide dioxygenase (NODOx), EC 1.14.12.17
   NADH + 2 Nitric oxide + 2 O2 → H+ + NAD+ + 2 Nitrate  (cytosol)
   Genes: 1232154.3.3040_88.peg

5. nitric oxide dioxygenase (NODOy), EC 1.14.12.17
   NADPH + 2 Nitric oxide + 2 O2 → H+ + NADP+ + 2 Nitrate  (cytosol)
   Genes: 1232154.3.3040_88.peg

6. Ureidoglycolate hydrolase (UGLYCH), EC 3.5.3.19
   H2O + 2 H+ + (-)-Ureidoglycolate → CO2 + glyoxylate + 2 Ammonium  (cytosol)
   Genes: CFSAN001632_RS14160